A KEGG organism pathway
Organism: Cedecea neteri M006 (Prokaryotes > Bacteria > Enterobacteria > Cedecea)
Projected from a reference pathway through KEGG orthologs, so not all of it need apply to this organism.

## Reaction sequence 1
Step 1: Phosphatidate => CDP-diacylglycerol. CTP + Phosphatidate <=> Diphosphate + CDP-diacylglycerol (R01799, EC 2.7.7.41). Catalysed by phosphatidate cytidylyltransferase: cdsA (LH23_09300).
Step 2: CDP-diacylglycerol => Phosphatidylserine. CDP-diacylglycerol + L-Serine <=> CMP + Phosphatidylserine (R01800, EC 2.7.8.8). Catalysed by CDP-diacylglycerol---serine O-phosphatidyltransferase: pssA (LH23_00305).
Step 3: Phosphatidylserine => Phosphatidylethanolamine. Phosphatidylserine <=> Phosphatidylethanolamine + CO2 (R02055, EC 4.1.1.65). Catalysed by phosphatidylserine decarboxylase: psd (LH23_07600).

## Further reactions
- 1,2-Diacyl-sn-glycerol => Phosphatidate. ATP + 1,2-Diacyl-sn-glycerol <=> ADP + Phosphatidate (R02240, EC 2.7.1.107). Catalysed by diacylglycerol kinase (ATP): LH23_06680.
- Phosphatidylcholine => 1-Acyl-sn-glycero-3-phosphocholine. Phosphatidylcholine + H2O <=> 1-Acyl-sn-glycero-3-phosphocholine + Fatty acid (R01315, EC 3.1.1.4). Catalysed by phospholipase A1/A2: LH23_06165.
- Phosphatidylcholine => 2-Acyl-sn-glycero-3-phosphocholine. Phosphatidylcholine + H2O <=> 2-Acyl-sn-glycero-3-phosphocholine + Fatty acid (R01316, EC 3.1.1.32). Catalysed by phospholipase A1/A2: LH23_06165.
- sn-Glycero-3-phosphocholine => sn-Glycerol 3-phosphate + Choline. sn-Glycero-3-phosphocholine + H2O <=> Choline + sn-Glycerol 3-phosphate (R01030, EC 3.1.4.46). Catalysed by glycerophosphoryl diester phosphodiesterase: ugpQ (LH23_04010), glpQ (LH23_21460).
- sn-Glycerol 3-phosphate <=> Glycerone phosphate. sn-Glycerol 3-phosphate + NAD+ <=> Glycerone phosphate + NADH + H+ (R00842, EC 1.1.1.94). Catalysed by glycerol-3-phosphate dehydrogenase (NAD(P)+): LH23_05670.
- 1-Acyl-sn-glycerol 3-phosphate => Phosphatidate. Phosphatidate + CoA <=> 1-Acyl-sn-glycerol 3-phosphate + Acyl-CoA (R02241, EC 2.3.1.51). Catalysed by 1-acyl-sn-glycerol-3-phosphate acyltransferase: LH23_02160.
- sn-Glycerol 3-phosphate <=> Glycerone phosphate. sn-Glycerol 3-phosphate + NADP+ <=> Glycerone phosphate + NADPH + H+ (R00844, EC 1.1.1.94). Catalysed by glycerol-3-phosphate dehydrogenase (NAD(P)+): LH23_05670.
- sn-Glycerol 3-phosphate <=> Glycerone phosphate. sn-Glycerol 3-phosphate + FAD <=> Glycerone phosphate + FADH2 (R00848, EC 1.1.5.3). Catalysed by glycerol-3-phosphate dehydrogenase: glpD (LH23_03905), LH23_21470; glycerol-3-phosphate dehydrogenase subunit B: LH23_21475; glycerol-3-phosphate dehydrogenase subunit C: glpC (LH23_21480).
- sn-Glycerol 3-phosphate => 1-Acyl-sn-glycerol 3-phosphate. sn-Glycerol 3-phosphate + Acyl-CoA <=> 1-Acyl-sn-glycerol 3-phosphate + CoA (R00851, EC 2.3.1.15). Catalysed by glycerol-3-phosphate O-acyltransferase: LH23_06675.
- sn-Glycerol 3-phosphate => 1-Acyl-sn-glycerol 3-phosphate. Acyl phosphate + sn-Glycerol 3-phosphate <=> 1-Acyl-sn-glycerol 3-phosphate + Orthophosphate (R12241, EC 2.3.1.275). Catalysed by acyl phosphate:glycerol-3-phosphate acyltransferase: LH23_08315.
- Phosphatidylserine => 2-Acyl-sn-glycero-3-phosphoserine. Phosphatidylserine + H2O <=> 2-Acyl-sn-glycero-3-phosphoserine + Fatty acid (R04034, EC 3.1.1.32). Catalysed by phospholipase A1/A2: LH23_06165.
- Phosphatidylethanolamine => 1-Acyl-sn-glycero-3-phosphoethanolamine. Phosphatidylethanolamine + H2O <=> 1-Acyl-sn-glycero-3-phosphoethanolamine + Fatty acid (R02053, EC 3.1.1.4). Catalysed by phospholipase A1/A2: LH23_06165.
- sn-Glycero-3-phosphoethanolamine => Ethanolamine + sn-Glycerol 3-phosphate. sn-Glycero-3-phosphoethanolamine + H2O <=> Ethanolamine + sn-Glycerol 3-phosphate (R01470, EC 3.1.4.46). Catalysed by glycerophosphoryl diester phosphodiesterase: ugpQ, glpQ.
- Phosphatidylethanolamine => 2-Acyl-sn-glycero-3-phosphoethanolamine. Phosphatidylethanolamine + H2O <=> 2-Acyl-sn-glycero-3-phosphoethanolamine + Fatty acid (R02054, EC 3.1.1.32). Catalysed by phospholipase A1/A2: LH23_06165.
- 2-Acyl-sn-glycero-3-phosphoethanolamine => Phosphatidylethanolamine. Acyl-[acyl-carrier protein] + 2-Acyl-sn-glycero-3-phosphoethanolamine <=> Acyl-carrier protein + Phosphatidylethanolamine (R04864, EC 2.3.1.40). Catalysed by acyl-[acyl-carrier-protein]-phospholipid O-acyltransferase / long-chain-fatty-acid--[acyl-carrier-protein] ligase: LH23_01385.
- CDP-diacylglycerol => Phosphatidate. CDP-diacylglycerol + H2O <=> CMP + Phosphatidate (R01797, EC 3.6.1.26). Catalysed by CDP-diacylglycerol pyrophosphatase: LH23_08375, LH23_17310.
- CDP-diacylglycerol => Phosphatidylglycerophosphate. CDP-diacylglycerol + sn-Glycerol 3-phosphate <=> CMP + Phosphatidylglycerophosphate (R01801, EC 2.7.8.5). Catalysed by CDP-diacylglycerol---glycerol-3-phosphate 3-phosphatidyltransferase: LH23_19640.
- Phosphatidylglycerophosphate => Phosphatidylglycerol. Phosphatidylglycerophosphate + H2O <=> Phosphatidylglycerol + Orthophosphate (R02029, EC 3.1.3.27). Catalysed by phosphatidylglycerophosphatase B: LH23_18125; phosphatidylglycerophosphatase C: LH23_00060, LH23_23395.
- Phosphatidylglycerol => Cardiolipin. 2 Phosphatidylglycerol <=> Cardiolipin + Glycerol (R07390, EC 2.7.8.-). Catalysed by cardiolipin synthase A/B: cls (LH23_18380).

## Other genes on the map
- LH23_06185: lysophospholipase L2 [K01048; EC 3.1.1.5]

The pathway described above: Glycerophospholipid metabolism - Cedecea neteri M006
KEGG pathway cem00564
Class: Metabolism > Lipid metabolism

## Modules complete in this genome
- Phosphatidylethanolamine (PE) biosynthesis, PA => PS => PE (M00093)
